Path2Models BMID000000141995: Glutathione metabolism
Organism: Chlamydia trachomatis serovar L2b (strain UCH-1/proctitis)
4 reactions and 5 genes.
The model assigns no subsystems; reactions are grouped by the KEGG pathway of their KEGG reaction, so a group may be only a fragment of its pathway. Arrows are two-way because the pipeline did not curate directions.

- CO(2) + D-ribulose 5-phosphate(2-) + NADPH <=> 6-phosphonatooxy-D-gluconate + NADP(+) in the intracellular. 6-phospho-D-gluconate:NADP+ 2-oxidoreductase (decarboxylating) (EC 1.1.1.-, 1.1.1.44), encoded by CTLon_0314 or MetaCyc_GJU4_67_MONOMER.
- H(+) + 6-O-phosphono-D-glucono-1,5-lactone + NADPH <=> NADP(+) + beta-D-glucose 6-phosphate(2-) in the intracellular. D-glucose-6-phosphate:NADP+ 1-oxidoreductase (EC 1.1.1.49), encoded by CTLon_0432 or MetaCyc_GJU4_194_MONOMER.
- H2O + L-cysteinylglycine <=> glycine + L-cysteine zwitterion in the intracellular. L-cysteinylglycine dipeptidase (EC 3.4.11.1, 3.4.11.2, 3.4.11.23, 3.4.13.-, 3.4.13.18, 3.4.13.3), encoded by CTLon_0296.
- H2O + R-S-Cysteinylglycine <=> S-alkyl-L-cysteine + glycine in the intracellular. R04951 (EC 3.4.11.1, 3.4.11.2, 3.4.11.23, 3.4.13.-), encoded by CTLon_0296.

Genes: CTLon_0314, MetaCyc_GJU4_67_MONOMER, CTLon_0432, MetaCyc_GJU4_194_MONOMER, CTLon_0296